One subsystem of AGORA2 Escherichia coli KTE186, a genome-scale metabolic model of Escherichia coli KTE186, version 2.01: 28 reactions and 17 genes.

- 2-Octaprenyl-3-methyl-6-methoxy-1,4-benzoquinone + NADPH + O2 => H2O + NADP+ + 2-Octaprenyl-3-methyl-5-hydroxy-6-methoxy-1,4-benzoquinone in the cytosol. oxidoreductase (EC 1.14.13.-), encoded by 1181732.3.3319_16.peg.
- S-Adenosyl-L-methionine + 2-Octaprenyl-3-methyl-5-hydroxy-6-methoxy-1,4-benzoquinone <=> S-Adenosyl-L-homocysteine + Ubiquinone-8 in the cytosol. 3-demethylubiquinone-9 3-o-methyltransferase (EC 2.1.1.64), encoded by 1181732.3.182_11.peg or 1181732.3.182_11.peg.
- S-Adenosyl-L-homocysteine + Menaquinol 7 + NADP+ => 2-Demethylmenaquinone 7 + S-Adenosyl-L-methionine + NADPH in the cytosol. S-adenosylmethione,2-demthylmenaquinone methyltransferase (menaquinone 7), no gene assigned.
- 2-Demethylmenaquinone 7 + CO2 + NADH + Diphosphate => 1,4-Dihydroxy-2-naphthoate + all-trans-Heptaprenyl diphosphate + NAD+ in the cytosol. 1,4-dihydroxy-2-naphthoate polyprenyltransferase (EC 2.5.1.74), no gene assigned.
- 1,4-Dihydroxy-2-naphthoate + all-trans-Octaprenyl diphosphate => 2-Demethylmenaquinone 8 + CO2 + H+ + Diphosphate in the cytosol. 1,4-dihydroxy-2-naphthoate octaprenyltransferase, encoded by 1181732.3.2051.peg.
- 2-Demethylmenaquinone 8 + S-Adenosyl-L-methionine <=> S-Adenosyl-L-homocysteine + H+ + Menaquinone 8 in the cytosol. S-adenosylmethione:2-demthylmenaquinone methyltransferase (menaquinone 8), encoded by 1181732.3.1966.peg.
- 1,4-Dihydroxy-2-naphthoate + H+ + all-trans-Octaprenyl diphosphate => 2-Demethylmenaquinol 8 + CO2 + Diphosphate in the cytosol. 1,4-dihydroxy-2-naphthoate octaprenyltransferase (EC 2.5.1.74), no gene assigned.
- 2-Demethylmenaquinol 8 + S-Adenosyl-L-methionine => S-Adenosyl-L-homocysteine + H+ + Menaquinol 8 in the cytosol. S-adenosylmethione:2-demthylmenaquinole methyltransferase (menaquinone 8) (EC 2.1.1.163), no gene assigned.
- 2-Octaprenyl-3-methyl-5-hydroxy-6-methoxy-1,4-benzoquinol + S-Adenosyl-L-methionine => S-Adenosyl-L-homocysteine + H+ + Ubiquinol-8 in the cytosol. 3-Dimethylubiquinonol 3-methyltransferase (EC 2.1.1.64), no gene assigned.
- 2-Octaprenyl-6-hydroxyphenol + S-Adenosyl-L-methionine => 2-Octaprenyl-6-methoxyphenol + S-Adenosyl-L-homocysteine + H+ in the cytosol. 2-octaprenyl-6-hydroxyphenol methylase (EC 2.1.1.222, 2.1.1.64), encoded by 1181732.3.182_11.peg or 1181732.3.182_11.peg.
- 2-Octaprenyl-6-methoxyphenol + O2 => 2-Octaprenyl-6-methoxy-1,4-benzoquinone + H2O in the cytosol. 2-octaprenyl-6-methoxyphenol hydroxylase (EC 1.14.13.-), encoded by 1181732.3.820.peg.
- 2-Octaprenyl-6-methoxyphenol + 2 ATP + 3 H2O + NAD+ => 2-Octaprenyl-6-methoxy-1,4-benzoquinol + 2 ADP + 3 H+ + NADH + 2 phosphate in the cytosol. 2-octaprenyl-6-methoxyphenol hydroxylase (anaerobic) (EC 1.14.13.-), no gene assigned.
- 2-Octaprenyl-6-methoxy-1,4-benzoquinol + S-Adenosyl-L-methionine => 2-Octaprenyl-3-methyl-6-methoxy- 1,4-benzoquinol + S-Adenosyl-L-homocysteine + H+ in the cytosol. 2-Octaprenyl-6-methoxy-benzoquinol methylase (EC 2.1.1.201), no gene assigned.
- 2-Octaprenyl-3-methyl-6-methoxy- 1,4-benzoquinol + 2 ATP + 3 H2O + NAD+ => 2-Octaprenyl-3-methyl-5-hydroxy-6-methoxy-1,4-benzoquinol + 2 ADP + 3 H+ + NADH + 2 phosphate in the cytosol. 2-Octaprenyl-3-methyl-6-methoxy-1,4-benzoquinol hydroxylase (anaerobic) (EC 1.14.13.-), no gene assigned.
- chorismate => 4-hydroxybenzoate + Pyruvate in the cytosol. Chorismate pyruvate lyase (EC 4.1.3.40), encoded by 1181732.3.2167_1.peg.
- 4-hydroxybenzoate + all-trans-Octaprenyl diphosphate => 3-Octaprenyl-4-hydroxybenzoate + Diphosphate in the cytosol. Hydroxybenzoate octaprenyltransferase (EC 2.5.1.39), encoded by 1181732.3.2168_4.peg.
- 3-Octaprenyl-4-hydroxybenzoate + H+ => 2-Octaprenylphenol + CO2 in the cytosol. Octaprenyl-hydroxybenzoate decarboxylase (EC 4.1.1.-), encoded by 1181732.3.1974_6.peg.
- 2-Octaprenylphenol + H+ + NADPH + O2 => 2-Octaprenyl-6-hydroxyphenol + H2O + NADP+ in the cytosol. R04987 (EC 1.14.13.-), encoded by 1181732.3.819.peg.
- 2-Octaprenylphenol + 2 ATP + 3 H2O + NAD+ => 2-Octaprenyl-6-hydroxyphenol + 2 ADP + 3 H+ + NADH + 2 phosphate in the cytosol. 2-Octaprenylphenol hydroxylase (anaerobic), no gene assigned.
- 2-Oxoglutarate + H+ + Isochorismate <=> 2-Succinyl-6-hydroxy-2,4-cyclohexadiene-1-carboxylate + CO2 + Pyruvate in the cytosol. 2 succinyl 6 hydroxy 2 4 cyclohexadiene 1 carboxylate synthase (EC 4.2.99.20, 2.2.1.9), no gene assigned.
- 2-Succinyl-6-hydroxy-2,4-cyclohexadiene-1-carboxylate => H2O + o-Succinylbenzoate in the cytosol. O-succinylbenzoate-CoA synthase (EC 4.2.1.-), encoded by 1181732.3.215.peg.
- ATP + CoA + o-Succinylbenzoate => AMP + Diphosphate + O-Succinylbenzoyl-CoA in the cytosol. o-succinylbenzoate-CoA ligase (EC 6.2.1.26), encoded by 1181732.3.214.peg.
- H+ + O-Succinylbenzoyl-CoA => 1,4-Dihydroxy-2-naphthoyl-CoA + H2O in the cytosol. 1,4-dihydroxy-2-naphthoyl-CoA synthase, encoded by A13I_RS23620.
- 1,4-Dihydroxy-2-naphthoyl-CoA + H2O => CoA + 1,4-Dihydroxy-2-naphthoate + H+ in the cytosol. 1,4-dihydroxy-2-naphthoyl-CoA hydrolase, encoded by 1181732.3.4533.peg.
- O-Succinylbenzoyl-CoA => CoA + 1,4-Dihydroxy-2-naphthoate in the cytosol. naphthoate synthase (EC 4.1.3.36), encoded by 1181732.3.216.peg.
- chorismate <=> Isochorismate in the cytosol. isochorismate synthase (EC 5.4.99.6), encoded by 1181732.3.219.peg.
- 2-Oxoglutarate + H+ + Isochorismate => 2-Succinyl-5-enolpyruvyl-6-hydroxy-3-cyclohexene-1-carboxylate + CO2 in the cytosol. 2-succinyl-5-enolpyruvyl-6-hydroxy-3-cyclohexene-1-carboxylic-acid synthase (EC 2.2.1.9), encoded by 1181732.3.218.peg.
- 2-Succinyl-5-enolpyruvyl-6-hydroxy-3-cyclohexene-1-carboxylate => 2-Succinyl-6-hydroxy-2,4-cyclohexadiene-1-carboxylate + Pyruvate in the cytosol. 2-succinyl-6-hydroxy-2,4-cyclohexadiene-1-carboxylate synthase (EC 4.2.99.20), encoded by 1181732.3.217.peg.

Genes: 1181732.3.3319_16.peg, 1181732.3.820.peg, 1181732.3.1966.peg, 1181732.3.2167_1.peg, 1181732.3.2051.peg, A13I_RS23620, 1181732.3.182_11.peg, 1181732.3.2168_4.peg, 1181732.3.219.peg, 1181732.3.4533.peg, 1181732.3.819.peg, 1181732.3.216.peg, 1181732.3.1974_6.peg, 1181732.3.218.peg, 1181732.3.217.peg, 1181732.3.214.peg, 1181732.3.215.peg

Subsystem: Ubiquinone and other terpenoid-quinone biosynthesis